# Cardiolipin Biosynthesis CL(11:0/i-19:0/20:0/i-20:0) (SMP0263105)

Organism: Mus musculus
Category: Metabolite Pathway / Metabolic

## Summary
Cardiolipin (CL) is an important component of the inner mitochondrial membrane where it constitutes about 20% of the total lipid composition. It is essential for the optimal function of numerous enzymes that are involved in mitochondrial energy metabolism (Wikipedia). Cardiolipin biosynthesis occurs mainly in the mitochondria, but there also exists an alternative synthesis route for CDP-diacylglycerol that takes place in the endoplasmic reticulum. This second route may supplement this pathway. All membrane-localized enzymes are coloured dark green in the image. First, dihydroxyacetone phosphate (or glycerone phosphate) from glycolysis is used by the cytosolic enzyme glycerol-3-phosphate dehydrogenase [NAD(+)] to synthesize sn-glycerol 3-phosphate. Second, the mitochondrial outer membrane enzyme glycerol-3-phosphate acyltransferase esterifies an acyl-group to the sn-1 position of sn-glycerol 3-phosphate to form 1-acyl-sn-glycerol 3-phosphate (lysophosphatidic acid or LPA). Third, the enzyme 1-acyl-sn-glycerol-3-phosphate acyltransferase converts LPA into phosphatidic acid (PA or 1,2-diacyl-sn-glycerol 3-phosphate) by esterifying an acyl-group to the sn-2 position of the glycerol backbone. PA is then transferred to the inner mitochondrial membrane to continue cardiolipin synthesis. Fourth, magnesium-dependent phosphatidate cytidylyltransferase catalyzes the conversion of PA into CDP-diacylglycerol. Fifth, CDP-diacylglycerol--glycerol-3-phosphate 3-phosphatidyltransferase synthesizes phosphatidylglycerophosphate (PGP). Sixth, phosphatidylglycerophosphatase and protein-tyrosine phosphatase dephosphorylates PGP to form phosphatidylglycerol (PG). Last, cardiolipin synthase catalyzes the synthesis of cardiolipin by transferring a phosphatidyl group from a second CDP-diacylglycerol to PG. It requires a divalent metal cation cofactor.

## References
PMID 3027100, PMID 3755721, PMID 3015943, PMID 1721057, PMID 16682971, PMID 16141072